Cofactor and Prosthetic Group Biosynthesis in Escherichia coli str. K-12 substr. MG1655
Subsystem of m9-EX_glc__D_e:10.0-EX_ade_e:8.33Context_Model (extrevaro/e-merlin), a genome-scale metabolic model of Escherichia coli str. K-12 substr. MG1655. It holds 144 reactions and 134 genes.
The model file names no subsystems; reactions are grouped by the subsystem or pathway that their identifiers have in BiGG, VMH, KEGG or MetaCyc, so a group may be only a fragment of its pathway.

- Apoprotein + CoA -> Acyl carrier protein + H+ + Adenosine 3',5'-bisphosphate in the cytosol. Acyl-carrier protein synthase (EC 2.7.8.7), encoded by acpS or acpT.
- Chorismate + L-Glutamine -> 4-amino-4-deoxychorismate + L-Glutamate in the cytosol. 4-amino-4-deoxychorismate synthase (EC 2.6.1.85), encoded by pabB and pabA.
- 4-amino-4-deoxychorismate -> 4-Aminobenzoate + H+ + Pyruvate in the cytosol. 4-aminobenzoate synthase (EC 4.1.3.38), encoded by pabC.
- 6-hydroxymethyl-dihydropterin pyrophosphate + 4-Aminobenzoate -> Dihydropteroate + Diphosphate in the cytosol. Dihydropteroate synthase (EC 2.5.1.15), encoded by folP.
- ATP C10H12N5O13P3 + Dihydropteroate + L-Glutamate -> ADP C10H12N5O10P2 + 7,8-Dihydrofolate + H+ + Phosphate in the cytosol. Dihydrofolate synthase (EC 6.3.2.12, 6.3.2.17), encoded by folC.
- 7,8-Dihydrofolate + H+ + NADPH <-> NADP+ + 5,6,7,8-Tetrahydrofolate in the cytosol. Dihydrofolate reductase (EC 1.5.1.3), encoded by folA or folM.
- Glyceraldehyde 3-phosphate + H+ + Pyruvate -> CO2 + 1-deoxy-D-xylulose 5-phosphate in the cytosol. 1-deoxy-D-xylulose 5-phosphate synthase (EC 2.2.1.7), encoded by dxs.
- 1-deoxy-D-xylulose 5-phosphate + H+ + NADPH -> 2-C-methyl-D-erythritol 4-phosphate + NADP+ in the cytosol. 1-deoxy-D-xylulose reductoisomerase (EC 1.1.1.267), encoded by dxr.
- 2-C-methyl-D-erythritol 4-phosphate + CTP C9H12N3O14P3 + H+ -> 4-(cytidine 5'-diphospho)-2-C-methyl-D-erythritol + Diphosphate in the cytosol. 2-C-methyl-D-erythritol 4-phosphate cytidylyltransferase (EC 2.7.7.60), encoded by ispD.
- 4-(cytidine 5'-diphospho)-2-C-methyl-D-erythritol + ATP C10H12N5O13P3 -> ADP C10H12N5O10P2 + 2-phospho-4-(cytidine 5'-diphospho)-2-C-methyl-D-erythritol + H+ in the cytosol. 4-(cytidine 5'-diphospho)-2-C-methyl-D-erythritol kinase (EC 2.7.1.148), encoded by ispE.
- 2-phospho-4-(cytidine 5'-diphospho)-2-C-methyl-D-erythritol -> 2-C-methyl-D-erythritol 2,4-cyclodiphosphate + CMP C9H12N3O8P in the cytosol. 2-C-methyl-D-erythritol 2,4-cyclodiphosphate synthase (EC 4.6.1.12), encoded by ispF.
- 2-C-methyl-D-erythritol 2,4-cyclodiphosphate + 2 Flavodoxin reduced + H+ -> 2 Flavodoxin semi oxidized + 1-hydroxy-2-methyl-2-(E)-butenyl 4-diphosphate + H2O in the cytosol. 2C-methyl-D-erythritol 2,4 cyclodiphosphate dehydratase, encoded by (fldA and ispG) or (ispG and fldB).
- H+ + 1-hydroxy-2-methyl-2-(E)-butenyl 4-diphosphate + NADH -> Dimethylallyl diphosphate + H2O + NAD+ in the cytosol. 1-hydroxy-2-methyl-2-(E)-butenyl 4-diphosphate reductase (dmpp) (EC 1.17.1.2), encoded by ispH.
- Dimethylallyl diphosphate + Isopentenyl diphosphate -> Geranyl diphosphate + Diphosphate in the cytosol. Dimethylallyltranstransferase (EC 2.5.1.1), encoded by ispA.
- Geranyl diphosphate + Isopentenyl diphosphate -> Farnesyl diphosphate + Diphosphate in the cytosol. Geranyltranstransferase (EC 2.5.1.10), encoded by ispA.
- Farnesyl diphosphate + H2O + Protoheme C34H30FeN4O4 -> Heme O C49H56FeN4O5 + Diphosphate in the cytosol. Heme O synthase (EC 2.5.1.-), encoded by cyoE.
- Farnesyl diphosphate + 5 Isopentenyl diphosphate -> All-trans-Octaprenyl diphosphate + 5 Diphosphate in the cytosol. Octaprenyl pyrophosphate synthase (EC 2.5.1.90), encoded by ispB.
- 1,4-Dihydroxy-2-naphthoate + All-trans-Octaprenyl diphosphate + H+ -> 2-Demethylmenaquinol 8 + CO2 + Diphosphate in the cytosol. 1,4-dihydroxy-2-naphthoate octaprenyltransferase (EC 2.5.1.74), encoded by menA.
- 2-Demethylmenaquinol 8 + S-Adenosyl-L-methionine -> S-Adenosyl-L-homocysteine + H+ + Menaquinol 8 in the cytosol. S-adenosylmethione:2-demthylmenaquinole methyltransferase (menaquinone 8) (EC 2.1.1.163), encoded by ubiE.
- 4-Hydroxybenzoate + All-trans-Octaprenyl diphosphate -> 3-Octaprenyl-4-hydroxybenzoate + Diphosphate in the cytosol. Hydroxybenzoate octaprenyltransferase (EC 2.5.1.39), encoded by ubiA.
- 3-Octaprenyl-4-hydroxybenzoate + H+ -> 2-Octaprenylphenol + CO2 in the cytosol. Octaprenyl-hydroxybenzoate decarboxylase (EC 4.1.1.98), encoded by ubiX and ubiD.
- 2-Octaprenylphenol + 2 ATP C10H12N5O13P3 + 3 H2O + NAD+ -> 2 ADP C10H12N5O10P2 + 2-Octaprenyl-6-hydroxyphenol + 3 H+ + NADH + 2 Phosphate in the cytosol. 2-Octaprenylphenol hydroxylase (anaerobic), no gene assigned.
- 2-Octaprenyl-6-hydroxyphenol + S-Adenosyl-L-methionine -> S-Adenosyl-L-homocysteine + 2-Octaprenyl-6-methoxyphenol + H+ in the cytosol. 2-octaprenyl-6-hydroxyphenol methylase (EC 2.1.1.222), encoded by ubiG.
- 2-Octaprenyl-6-methoxyphenol + 2 ATP C10H12N5O13P3 + 3 H2O + NAD+ -> 2 ADP C10H12N5O10P2 + 2-Octaprenyl-6-methoxy-1,4-benzoquinol + 3 H+ + NADH + 2 Phosphate in the cytosol. 2-octaprenyl-6-methoxyphenol hydroxylase (anaerobic), no gene assigned.
- 2-Octaprenyl-6-methoxy-1,4-benzoquinol + S-Adenosyl-L-methionine -> S-Adenosyl-L-homocysteine + 2-Octaprenyl-3-methyl-6-methoxy- 1,4-benzoquinol + H+ in the cytosol. 2-Octaprenyl-6-methoxy-benzoquinol methylase (EC 2.1.1.201), encoded by ubiE.
- 2-Octaprenyl-3-methyl-6-methoxy- 1,4-benzoquinol + 2 ATP C10H12N5O13P3 + 3 H2O + NAD+ -> 2 ADP C10H12N5O10P2 + 2-Octaprenyl-3-methyl-5-hydroxy-6-methoxy-1,4-benzoquinol + 3 H+ + NADH + 2 Phosphate in the cytosol. 2-Octaprenyl-3-methyl-6-methoxy-1,4-benzoquinol hydroxylase (anaerobic), no gene assigned.
- 2-Octaprenyl-3-methyl-5-hydroxy-6-methoxy-1,4-benzoquinol + S-Adenosyl-L-methionine -> S-Adenosyl-L-homocysteine + H+ + Ubiquinol-8 in the cytosol. 3-Dimethylubiquinonol 3-methyltransferase (EC 2.1.1.64), encoded by ubiG.
- Farnesyl diphosphate + 8 Isopentenyl diphosphate -> 8 Diphosphate + Undecaprenyl diphosphate in the cytosol. Undecaprenyl diphosphate synthase (EC 2.5.1, 2.5.1.31, 2.5.1.), encoded by ispU.
- H+ + 1-hydroxy-2-methyl-2-(E)-butenyl 4-diphosphate + NADH -> H2O + NAD+ + Isopentenyl diphosphate in the cytosol. 1-hydroxy-2-methyl-2-(E)-butenyl 4-diphosphate reductase (ipdp) (EC 1.17.1.2), encoded by ispH.
- 1-deoxy-D-xylulose 5-phosphate + NAD+ + O-Phospho-4-hydroxy-L-threonine -> CO2 + H+ + 2 H2O + Pyridoxine 5'-phosphate + NADH + Phosphate in the cytosol. Pyridoxine 5'-phosphate synthase, encoded by pdxA and pdxJ.
- Pyridoxine 5'-phosphate + O2 -> Hydrogen peroxide + Pyridoxal 5'-phosphate in the cytosol. Pyridoxine 5'-phosphate oxidase (EC 1.4.3.5), encoded by pdxH.
- ATP C10H12N5O13P3 + Dehydroglycine + 1-deoxy-D-xylulose 5-phosphate + H+ + NADPH + IscS with bound sulfur -> 4-Methyl-5-(2-phosphoethyl)-thiazole + AMP C10H12N5O7P + CO2 + 2 H2O + NADP+ + IscS sulfur acceptor protein + Diphosphate in the cytosol. Thiazole phosphate synthesis, encoded by thiI and iscS and thiH and thiF and thiS.
- 2-Methyl-4-amino-5-hydroxymethylpyrimidine diphosphate + 4-Methyl-5-(2-phosphoethyl)-thiazole + H+ -> Diphosphate + Thiamin monophosphate in the cytosol. Thiamine-phosphate diphosphorylase (EC 2.5.1.3), encoded by thiE.
- ATP C10H12N5O13P3 + Thiamin monophosphate -> ADP C10H12N5O10P2 + Thiamine diphosphate in the cytosol. Thiamine-phosphate kinase (EC 2.7.4.16), encoded by thiL.
- L-Cysteine + IscS sulfur acceptor protein -> L-Alanine + IscS with bound sulfur in the cytosol. ISC Cysteine desulfuration, encoded by iscS.
- L-Alanine + Pimeloyl-[acyl-carrier protein] -> 8-Amino-7-oxononanoate + Acyl carrier protein + CO2 in the cytosol. 8-amino-7-oxononanoate synthase (EC 2.3.1.47), encoded by bioF.
- 8-Amino-7-oxononanoate + S-Adenosyl-L-methionine <-> S-Adenosyl-4-methylthio-2-oxobutanoate + 7,8-Diaminononanoate in the cytosol. Adenosylmethionine-8-amino-7-oxononanoate transaminase (EC 2.6.1.62), encoded by bioA.
- ATP C10H12N5O13P3 + 7,8-Diaminononanoate + CO2 -> ADP C10H12N5O10P2 + Dethiobiotin + 3 H+ + Phosphate in the cytosol. Dethiobiotin synthase (EC 6.3.3.3), encoded by bioD.
- [2Fe-2S] iron-sulfur cluster + S-Adenosyl-L-methionine + Dethiobiotin -> [2Fe-1S] desulfurated iron-sulfur cluster + 5'-Deoxyadenosine + Biotin + H+ + L-Methionine in the cytosol. Biotin synthase, encoded by bioB.
- [2Fe-1S] desulfurated iron-sulfur cluster + IscS with bound sulfur + IscU scaffold protein -> 4 H+ + IscS sulfur acceptor protein + IscU with bound [2Fe-2S] cluster in the cytosol. ISC [2Fe-2S] regeneration, encoded by iscU and iscS.
- FADH2 + 2 Fe2+ + 2 IscS with bound sulfur + IscU with bound [2Fe-2S] cluster -> FAD + 6 H+ + 2 IscS sulfur acceptor protein + IscU with two bound [2Fe-2S] clusters in the cytosol. ISC [2Fe-2S] Synthesis II, encoded by iscU and iscS and cyaY.
- FADH2 + 2 H+ + IscU with two bound [2Fe-2S] clusters -> FAD + IscU with bound [4Fe-4S] cluster in the cytosol. ISC [4Fe-4S] Reduction, encoded by iscU.
- 4 H+ + IscU with bound [4Fe-4S] cluster -> [4Fe-4S] iron-sulfur cluster + IscU scaffold protein in the cytosol. ISC [4Fe-4S] Transfer, encoded by iscA and iscU.
- [4Fe-4S] iron-sulfur cluster + 2 S-Adenosyl-L-methionine + Octanoate (protein bound) + H+ + NAD+ -> [2Fe-2S] iron-sulfur cluster + 2 Fe2+ + 2 5'-Deoxyadenosine + Lipoate (protein bound) + 2 L-Methionine + NADH in the cytosol. Lipoate synthase, encoded by lipA.
- 5'-Deoxyadenosine + H2O -> 5'-deoxyribose + Adenine in the cytosol. 5'-deoxyadenosine nuclosidase, encoded by mtn.
- Fe2+ + Protoporphyrin -> 2 H+ + Protoheme C34H30FeN4O4 in the cytosol. Ferrochelatase (EC 4.99.1.1), encoded by hemH.
- [3Fe-4S] damaged iron-sulfur cluster + Fe2+ -> [4Fe-4S] iron-sulfur cluster in the cytosol. Iron-sulfur cluster repair, encoded by ytfE.
- FADH2 + 2 Fe2+ + 2 IscS with bound sulfur + IscU scaffold protein -> FAD + 6 H+ + 2 IscS sulfur acceptor protein + IscU with bound [2Fe-2S] cluster in the cytosol. ISC [2Fe-2S] Synthesis, encoded by iscU and iscS and cyaY.
- 4 H+ + IscU with bound [2Fe-2S] cluster -> [2Fe-2S] iron-sulfur cluster + IscU scaffold protein in the cytosol. ISC [2Fe-2S] Transfer, encoded by iscA and iscU.
- Fe2+ + Sirohydrochlorin -> 3 H+ + Siroheme C42H36FeN4O16 in the cytosol. Sirohydrochlorin ferrochelatase (EC 4.99.1.4), encoded by cysG.
- MoaD Protein with bound AMP + NADH + IscS with bound sulfur -> AMP C10H12N5O7P + MoaD Protein with thiocarboxylate + NAD+ + IscS sulfur acceptor protein in the cytosol. MoaD sulfuration (nadh, assumed), encoded by moaD and iscS.
- Copper + Cyclic pyranopterin monophosphate + 2 MoaD Protein with thiocarboxylate -> 5 H+ + 2 MoaD Protein with carboxylate + Molybdopterin in the cytosol. Molybdopterin synthase, encoded by moaD and moaE.
- ATP C10H12N5O13P3 + H+ + MoaD Protein with carboxylate -> MoaD Protein with bound AMP + Diphosphate in the cytosol. Molybdopterin synthase sulfurylase, encoded by moeB.
- ATP C10H12N5O13P3 + H+ + Molybdopterin -> Adenylated molybdopterin + Diphosphate in the cytosol. Molybdopterin adenylyltransferase (EC 2.7.7.75), encoded by mog.
- Molybdenum cofactor + Adenylated molybdopterin -> AMP C10H12N5O7P + Copper + Bis-molybdenum cofactor in the cytosol. Bis-molybdenum cofactor synthase, encoded by moeA.
- Bis-molybdenum cofactor + GTP C10H12N5O14P3 + H+ -> Bis-molybdopterin mono-guanine dinucleotide + Diphosphate in the cytosol. Bis-molybdopterin guanine dinucleotide synthase (single GDP), encoded by mobA or (mobB and mobA).
- Bis-molybdopterin mono-guanine dinucleotide + GTP C10H12N5O14P3 + H+ -> Bis-molybdopterin guanine dinucleotide + Diphosphate in the cytosol. Bis-molybdopterin guanine dinucleotide synthase, encoded by mobA or (mobB and mobA).
- 2 H+ + Molybdate + Adenylated molybdopterin -> AMP C10H12N5O7P + Copper + H2O + Molybdenum cofactor in the cytosol. Molybdenum cofactor synthase, encoded by moeA.
- CTP C9H12N3O14P3 + H+ + Molybdenum cofactor -> Molybdopterin cytosine dinucleotide + Diphosphate in the cytosol. Molybdopterin cytidine dinucleotide synthase, encoded by mocA.
- GTP C10H12N5O14P3 + H+ + Molybdenum cofactor -> Molybdopterin guanine dinucleotide + Diphosphate in the cytosol. Molybdopterin guanine dinucleotide synthase, encoded by mobA or (mobB and mobA).
- ATP C10H12N5O13P3 + L-Glutamate + TRNA (Glu) -> AMP C10H12N5O7P + L-Glutamyl-tRNA(Glu) + Diphosphate in the cytosol. Glutamyl-tRNA synthetase (EC 6.1.1, 6.1.1.17, 6.1.1.24), encoded by gltX.
- L-Glutamyl-tRNA(Glu) + H+ + NADPH -> L-Glutamate 1-semialdehyde + NADP+ + TRNA (Glu) in the cytosol. Glutamyl-tRNA reductase (EC 1.2.1.70), encoded by hemA.
- L-Glutamate 1-semialdehyde <-> 5-Amino-4-oxopentanoate in the cytosol. Glutamate-1-semialdehyde aminotransferase (EC 5.4.3.8), encoded by hemL.
- 2 5-Amino-4-oxopentanoate -> H+ + 2 H2O + Porphobilinogen in the cytosol. Porphobilinogen synthase (EC 4.2.1.24), encoded by hemB.
- H2O + 4 Porphobilinogen -> Hydroxymethylbilane + 4 Ammonium in the cytosol. Hydroxymethylbilane synthase (EC 2.5.1.61, 4.3.1.8), encoded by hemC.
- Hydroxymethylbilane -> H2O + Uroporphyrinogen III in the cytosol. Uroporphyrinogen-III synthase (EC 4.2.1.75), encoded by hemD.
- 2 S-Adenosyl-L-methionine + Uroporphyrinogen III -> 2 S-Adenosyl-L-homocysteine + Dihydrosirohydrochlorin + H+ in the cytosol. Uroporphyrinogen methyltransferase (EC 2.1.1.107), encoded by cysG or hemX.
- Dihydrosirohydrochlorin + NAD+ -> H+ + NADH + Sirohydrochlorin in the cytosol. Sirohydrochlorin dehydrogenase (NAD) (EC 1.3.1.76), encoded by cysG.
- 4 H+ + Uroporphyrinogen III -> 4 CO2 + Coproporphyrinogen III in the cytosol. Uroporphyrinogen decarboxylase (uroporphyrinogen III) (EC 4.1.1.37), encoded by hemE.
- 2 S-Adenosyl-L-methionine + Coproporphyrinogen III -> 2 5'-Deoxyadenosine + 2 CO2 + 2 L-Methionine + Protoporphyrinogen IX in the cytosol. Oxygen Independent coproporphyrinogen-III oxidase (EC 1.3.98.3, 1.3.99.22), encoded by hemN.
- 3 Fumarate + Protoporphyrinogen IX -> Protoporphyrin + 3 Succinate in the cytosol. Protoporphyrinogen oxidase (anaerobic) (EC 1.3.3.4), encoded by hemG.
- L-Glutamate + 2-Oxo-3-hydroxy-4-phosphobutanoate <-> 2-Oxoglutarate + O-Phospho-4-hydroxy-L-threonine in the cytosol. O-Phospho-4-hydroxy-L-threonine:2-oxoglutarate aminotransferase (EC 2.6.1.52), encoded by serC.
- 2-Oxoglutarate + H+ + Isochorismate -> 2-succinyl-5-enolpyruvyl-6-hydroxy-3-cyclohexene-1-carboxylate + CO2 in the cytosol. 2-succinyl-5-enolpyruvyl-6-hydroxy-3-cyclohexene-1-carboxylate synthase (EC 2.2.1.9), encoded by menD.
- 2-succinyl-5-enolpyruvyl-6-hydroxy-3-cyclohexene-1-carboxylate -> 2-Succinyl-6-hydroxy-2,4-cyclohexadiene-1-carboxylate + Pyruvate in the cytosol. 2-succinyl-6-hydroxy-2,4-cyclohexadiene 1-carboxylate synthase (EC 4.2.99.20), encoded by menH.
- 2-Succinyl-6-hydroxy-2,4-cyclohexadiene-1-carboxylate -> H2O + O-Succinylbenzoate in the cytosol. O-succinylbenzoate-CoA synthase (EC 4.2.1.113), encoded by menC.
- ATP C10H12N5O13P3 + CoA + O-Succinylbenzoate -> AMP C10H12N5O7P + Diphosphate + O-Succinylbenzoyl-CoA in the cytosol. O-succinylbenzoate-CoA ligase (EC 6.2.1.26), encoded by menE.
- H+ + O-Succinylbenzoyl-CoA -> 1,4-dihydroxy-2-napthoyl-CoA + H2O in the cytosol. 1,4-dihydroxy-2-napthoyl-CoA synthase, encoded by menB.
- 1,4-dihydroxy-2-napthoyl-CoA + H2O -> 1,4-Dihydroxy-2-naphthoate + CoA + H+ in the cytosol. 1,4-dihydroxy-2-napthoyl-CoA thioesterase, encoded by ybgC.
- Adenosyl cobinamide + ATP C10H12N5O13P3 -> Adenosyl cobinamide phosphate + ADP C10H12N5O10P2 + H+ in the cytosol. Adenosyl cobinamide kinase (EC 2.7.1.156), encoded by cobU.
- Adenosyl cobinamide phosphate + GTP C10H12N5O14P3 + H+ -> Adenosine-GDP-cobinamide + Diphosphate in the cytosol. Adenosyl cobinamide phosphate guanyltransferase (EC 2.7.7.62), encoded by cobU.
- 5-amino-1-(5-phospho-D-ribosyl)imidazole + H2O + NAD+ -> 4-Amino-2-methyl-5-phosphomethylpyrimidine + 2 Formate + 3 H+ + NADH in the cytosol. 4-amino-2-methyl-5-phosphomethylpyrimidine synthetase, encoded by thiC.
- 4-Amino-2-methyl-5-phosphomethylpyrimidine + ATP C10H12N5O13P3 -> ADP C10H12N5O10P2 + 2-Methyl-4-amino-5-hydroxymethylpyrimidine diphosphate in the cytosol. Phosphomethylpyrimidine kinase (EC 2.7.4.7), encoded by thiD.
- L-Aspartate + H+ -> Beta-Alanine + CO2 in the cytosol. Aspartate 1-decarboxylase (EC 4.1.1.11, 4.1.1.15), encoded by panD.
- Beta-Alanine + ATP C10H12N5O13P3 + (R)-Pantoate -> AMP C10H12N5O7P + H+ + (R)-Pantothenate + Diphosphate in the cytosol. Pantothenate synthase (EC 6.3.2.1), encoded by panC.
- ATP C10H12N5O13P3 + (R)-Pantothenate -> ADP C10H12N5O10P2 + D-4'-Phosphopantothenate + H+ in the cytosol. Pantothenate kinase (EC 2.7.1.33), encoded by coaA.
- D-4'-Phosphopantothenate + CTP C9H12N3O14P3 + L-Cysteine -> N-((R)-4-Phosphopantothenoyl)-L-cysteine + CMP C9H12N3O8P + H+ + Diphosphate in the cytosol. Phosphopantothenate-cysteine ligase (EC 6.3.2.5), encoded by dfp.
- N-((R)-4-Phosphopantothenoyl)-L-cysteine + H+ -> CO2 + Pantetheine 4'-phosphate in the cytosol. Phosphopantothenoylcysteine decarboxylase (EC 4.1.1.36), encoded by dfp.
- ATP C10H12N5O13P3 + H+ + Pantetheine 4'-phosphate -> Dephospho-CoA + Diphosphate in the cytosol. Pantetheine-phosphate adenylyltransferase (EC 2.7.7.3), encoded by coaD.
- ATP C10H12N5O13P3 + Dephospho-CoA -> ADP C10H12N5O10P2 + CoA + H+ in the cytosol. Dephospho-CoA kinase (EC 2.7.1.24), encoded by coaE.
- ATP C10H12N5O13P3 + Dephospho-CoA -> 2'-(5''-triphosphoribosyl)-3'-dephospho-CoA + Adenine in the cytosol. Triphosphoribosyl-dephospho-CoA synthase (EC 2.4.2.52), encoded by citG.
- L-Aspartate + O2 -> H+ + Hydrogen peroxide + Iminoaspartate in the cytosol. L-aspartate oxidase (EC 1.4.3.16), encoded by nadB.
- Dihydroxyacetone phosphate + Iminoaspartate -> 2 H2O + Phosphate + Quinolinate in the cytosol. Quinolinate synthase (EC 2.5.1.72), encoded by nadA.
- 2 H+ + 5-Phospho-alpha-D-ribose 1-diphosphate + Quinolinate -> CO2 + Nicotinate D-ribonucleotide + Diphosphate in the cytosol. Nicotinate-nucleotide diphosphorylase (carboxylating) (EC 2.4.2.19), encoded by nadC.
- ATP C10H12N5O13P3 + Cob(I)alamin + H+ <-> Adenosylcobalamin + Inorganic triphosphate in the cytosol. Cob(I)alamin adenosyltransferase (EC 2.5.1.17), encoded by btuR.
- ATP C10H12N5O13P3 + 7-deaza-7-carboxyguanine + Ammonium -> ADP C10H12N5O10P2 + H+ + H2O + Phosphate + 7-cyano-7-carbaguanine in the cytosol. 7-cyano-7-carbaguanine synthase (EC 6.3.4.20), encoded by queC.
- 3 H+ + 2 NADPH + 7-cyano-7-carbaguanine -> 2 NADP+ + 7-aminomethyl-7-deazaguanine in the cytosol. 7-cyano-7-deazaguanine reductase (EC 1.7.1.13), encoded by queF.
- D-biotin d-sulfoxide + H+ + NADH -> Biotin + H2O + NAD+ in the cytosol. Biotin sulfoxide reductase, encoded by bisC.
- D-biotin d-sulfoxide + H+ + NADPH -> Biotin + H2O + NADP+ in the cytosol. Biotin sulfoxide reductase (EC 1.-.-.-), encoded by bisC.
- Chorismate -> 4-Hydroxybenzoate + Pyruvate in the cytosol. Chorismate pyruvate lyase (EC 4.1.3.40), encoded by ubiC.
- GTP C10H12N5O14P3 + H2O -> Cyclic pyranopterin monophosphate + Diphosphate in the cytosol. Cyclic pyranopterin monophosphate synthase (EC 4.1.99.18), encoded by moaA and moaC.
- D-Ribulose 5-phosphate -> 3,4-dihydroxy-2-butanone 4-phosphate + Formate + H+ in the cytosol. 3,4-Dihydroxy-2-butanone-4-phosphate synthase (EC 4.1.99.12), encoded by ribB.
- 4-(1-D-Ribitylamino)-5-aminouracil + 3,4-dihydroxy-2-butanone 4-phosphate -> 6,7-Dimethyl-8-(1-D-ribityl)lumazine + 2 H2O + Phosphate in the cytosol. Riboflavin synthase (EC 2.5.1.78, 2.5.1.9), encoded by ribC.
- 2 6,7-Dimethyl-8-(1-D-ribityl)lumazine -> 4-(1-D-Ribitylamino)-5-aminouracil + Riboflavin C17H20N4O6 in the cytosol. Riboflavin synthase (EC 2.5.1.9), encoded by ribE.
- ATP C10H12N5O13P3 + Riboflavin C17H20N4O6 -> ADP C10H12N5O10P2 + FMN C17H19N4O9P + H+ in the cytosol. Riboflavin kinase (EC 2.7.1.26), encoded by ribF.
- ATP C10H12N5O13P3 + FMN C17H19N4O9P + H+ -> FAD + Diphosphate in the cytosol. FMN adenylyltransferase (EC 2.7.7.2), encoded by ribF.
- D-Erythrose 4-phosphate + H2O + NAD+ <-> 4-Phospho-D-erythronate + 2 H+ + NADH in the cytosol. Erythrose 4-phosphate dehydrogenase (EC 1.2.1.72), encoded by gapA or epd.
- 4-Phospho-D-erythronate + NAD+ <-> 2-Oxo-3-hydroxy-4-phosphobutanoate + H+ + NADH in the cytosol. Erythronate 4-phosphate (4per) dehydrogenase (EC 1.1.1.290), encoded by pdxB.
- FAD + H+ + NADH -> FADH2 + NAD+ in the cytosol. FAD reductase (EC 1.5.1.36, 1.5.1.37, 1.5.1.45), encoded by fre.
- Oxidized glutathione + H+ + NADPH <-> 2 Reduced glutathione + NADP+ in the cytosol. Glutathione oxidoreductase (EC 1.8.1.7), encoded by gor.
- Reduced glutathione + H2O -> Cys Gly C5H10N2O3S + L-Glutamate in the periplasm. Glutathione hydralase (periplasmic) (EC 3.4.19, 3.4.19.13), encoded by ggt.
- GTP C10H12N5O14P3 + H2O -> 2-Amino-4-hydroxy-6-(erythro-1,2,3-trihydroxypropyl)dihydropteridine triphosphate + Formate + H+ in the cytosol. GTP cyclohydrolase I (EC 3.5.4.16), encoded by folE.
- 2-Amino-4-hydroxy-6-(erythro-1,2,3-trihydroxypropyl)dihydropteridine triphosphate + H2O -> Acetaldehyde + 6-carboxy-5,6,7,8-tetrahydropterin + H+ + Inorganic triphosphate in the cytosol. 6-carboxy-5,6,7,8-tetrahydropterin synthase (EC 4.1.2.50), encoded by queD.
- 2-Amino-4-hydroxy-6-(erythro-1,2,3-trihydroxypropyl)dihydropteridine triphosphate + H2O -> Dihydroneopterin monophosphate + H+ + Diphosphate in the cytosol. Dihydroneopterin triphosphate pyrophosphatase (EC 3.6.1.67), encoded by mutT or nudB.
- Dihydroneopterin monophosphate + H2O -> Dihydroneopterin + Phosphate in the cytosol. Dihydroneopterin monophosphate dephosphorylase (EC 3.6.1, 3.6.1.-), no gene assigned.
- Dihydroneopterin <-> 6-hydroxymethyl dihydropterin + Glycolaldehyde in the cytosol. Dihydroneopterin aldolase reversible (EC 4.1.2.25), encoded by folB.
- 6-hydroxymethyl dihydropterin + ATP C10H12N5O13P3 -> 6-hydroxymethyl-dihydropterin pyrophosphate + AMP C10H12N5O7P + H+ in the cytosol. 6-hydroxymethyl-dihydropterin pyrophosphokinase (EC 2.7.6.3), encoded by folK.
- Dihydroneopterin <-> Dihydromonapterin in the cytosol. Dihydroneopterin epimerase, encoded by folB.
- GTP C10H12N5O14P3 + 3 H2O -> 2,5-Diamino-6-(ribosylamino)-4-(3H)-pyrimidinone 5'-phosphate + Formate + 2 H+ + Diphosphate in the cytosol. GTP cyclohydrolase II (25drapp) (EC 3.5.4.25), encoded by ribA.
- 2,5-Diamino-6-(ribosylamino)-4-(3H)-pyrimidinone 5'-phosphate + H+ + H2O -> 5-Amino-6-(5'-phosphoribosylamino)uracil + Ammonium in the cytosol. Diaminohydroxyphosphoribosylaminopryrimidine deaminase (25drapp) (EC 3.5.4.26), encoded by ribD.
- 5-Amino-6-(5'-phosphoribosylamino)uracil + H+ + NADPH -> 5-Amino-6-(5'-phosphoribitylamino)uracil + NADP+ in the cytosol. 5-amino-6-(5-phosphoribosylamino)uracil reductase (EC 1.1.1.193), encoded by ribD.
- 5-Amino-6-(5'-phosphoribitylamino)uracil + H2O -> 4-(1-D-Ribitylamino)-5-aminouracil + Phosphate in the cytosol. Pyrimidine phosphatase (EC 3.1.3.-, 3.1.3.104), no gene assigned.
- H+ + Octanoyl-ACP (n-C8:0ACP) -> Acyl carrier protein + Octanoate (protein bound) in the cytosol. Lipoyl(octanoyl) transferase, encoded by lipB.
- Chorismate <-> Isochorismate in the cytosol. Isochorismate synthase (EC 5.4.4.2), encoded by menF.
- H2O + Isochorismate -> 2,3-Dihydro-2,3-dihydroxybenzoate + Pyruvate in the cytosol. Isochorismatase (EC 3.3.2.1), encoded by entB.
- 2,3-Dihydro-2,3-dihydroxybenzoate + NAD+ <-> 2,3-Dihydroxybenzoate + H+ + NADH in the cytosol. 2,3-dihydro-2,3-dihydroxybenzoate dehydrogenase (EC 1.3.1.28), encoded by entA.
- 2,3-Dihydroxybenzoate + ATP C10H12N5O13P3 + H+ -> (2,3-Dihydroxybenzoyl)adenylate + Diphosphate in the cytosol. 2,3-dihydroxybenzoate adenylate synthase (EC 2.7.7.58), encoded by entE.
- 3 (2,3-Dihydroxybenzoyl)adenylate + 3 L-seryl-AMP -> 6 AMP C10H12N5O7P + Enterochelin + 9 H+ in the cytosol. Enterochelin synthase, encoded by entD.
- S-Adenosyl-L-methionine + Malonyl CoA C24H33N7O19P3S -> S-Adenosyl-L-homocysteine + Malonyl-CoA methyl ester in the cytosol. Malonyl-CoA methyltransferase, encoded by bioC.
- Malonyl-[acyl-carrier protein] + Malonyl-CoA methyl ester + H+ -> CO2 + CoA + 3-Oxo-glutaryl-[acyl-carrier protein] methyl ester in the cytosol. 3-Oxo-glutaryl-[ACP] methyl ester synthase, encoded by fabH.
- 3-Oxo-glutaryl-[acyl-carrier protein] methyl ester + H+ + NADPH -> 3-Hydroxyglutaryl-[acyl-carrier protein] methyl ester + NADP+ in the cytosol. 3-Oxo-glutaryl-[ACP] methyl ester reductase, encoded by fabG.
- 3-Hydroxyglutaryl-[acyl-carrier protein] methyl ester -> Enoylglutaryl-[acyl-carrier protein] methyl ester + H2O in the cytosol. 3-Oxo-glutaryl-[ACP] methyl ester dehydratase (EC 4.2.1.59), encoded by fabZ.
- Enoylglutaryl-[acyl-carrier protein] methyl ester + H+ + NADPH -> Glutaryl-[acyl-carrier protein] methyl ester + NADP+ in the cytosol. Enoylglutaryl-[ACP] methyl ester reductase (EC 1.3.1.10), encoded by fabI.
- Glutaryl-[acyl-carrier protein] methyl ester + Malonyl-[acyl-carrier protein] + H+ -> Acyl carrier protein + CO2 + 3-Oxo-pimeloyl-[acyl-carrier protein] methyl ester in the cytosol. 3-Oxo-pimeloyl-[ACP] methyl ester synthase, encoded by fabB.
- H+ + 3-Oxo-pimeloyl-[acyl-carrier protein] methyl ester + NADPH -> 3-Hydroxypimeloyl-[acyl-carrier protein] methyl ester + NADP+ in the cytosol. 3-Oxo-pimeloyl-[ACP] methyl ester reductase, encoded by fabG.
- 3-Hydroxypimeloyl-[acyl-carrier protein] methyl ester -> Enoylpimeloyl-[acyl-carrier protein] methyl ester + H2O in the cytosol. 3-Oxo-pimeloyl-[ACP] methyl ester dehydratase (EC 4.2.1.59), encoded by fabZ.
- Enoylpimeloyl-[acyl-carrier protein] methyl ester + H+ + NADPH -> NADP+ + Pimeloyl-[acyl-carrier protein] methyl ester in the cytosol. Enoylpimeloyl-[ACP] methyl ester reductase (EC 1.3.1.10), encoded by fabI.
- H2O + Pimeloyl-[acyl-carrier protein] methyl ester -> Methanol + Pimeloyl-[acyl-carrier protein] in the cytosol. Pimeloyl-[ACP] methyl ester esterase (EC 3.1.1.85), encoded by bioH.
- 3-Methyl-2-oxobutanoate + H2O + 5,10-Methylenetetrahydrofolate -> 2-Dehydropantoate + 5,6,7,8-Tetrahydrofolate in the cytosol. 3-methyl-2-oxobutanoate hydroxymethyltransferase (EC 2.1.2.11), encoded by panB.
- 2-Dehydropantoate + H+ + NADPH -> (R)-Pantoate + NADP+ in the cytosol. 2-dehydropantoate 2-reductase (EC 1.1.1.169), encoded by panE or ilvC.
- ATP C10H12N5O13P3 + NAD+ -> ADP C10H12N5O10P2 + H+ + NADP+ in the cytosol. NAD kinase (EC 2.7.1.23), encoded by nadK.
- ATP C10H12N5O13P3 + Deamino-NAD+ + Ammonium -> AMP C10H12N5O7P + H+ + NAD+ + Diphosphate in the cytosol. NAD synthase (nh3) (EC 6.3.1.5, 6.3.5.1), encoded by nadE.
- ATP C10H12N5O13P3 + Octanoate (n-C8:0) + H+ -> AMP C10H12N5O7P + Octanoate (protein bound) + Diphosphate in the cytosol. Octanoate non-lipoylated apo domain ligase, encoded by lplA.
- ATP C10H12N5O13P3 + H+ + L-Serine <-> Diphosphate + L-seryl-AMP in the cytosol. (L-seryl)adenylate synthase, encoded by entF.
- S-Adenosyl-L-methionine + NADPH + L-Tyrosine -> P-Cresol + 5'-Deoxyadenosine + Dehydroglycine + H+ + L-Methionine + NADP+ in the cytosol. Tyrosine lyase (EC 4.1.99.19), encoded by thiG.